# Fluorobenzoate degradation - Halomonas sp. MS1
KEGG pathway hams00364
Organism: Halomonas sp. MS1 (Prokaryotes > Bacteria > other Gammaproteobacteria > Halomonas)
The steps and any description are KEGG's general ones. This genome's genes are matched to them by orthology.
Only part of this genome's gene assignments is listed here.
Class: Metabolism > Xenobiotics biodegradation and metabolism

Reactions
- 3-Fluorocatechol => 2-Fluoro-cis,cis-muconate. 3-Fluorocatechol + Oxygen <=> 2-Fluoro-cis,cis-muconate (R08114, EC 1.13.11.1). Catalysed by catechol 1,2-dioxygenase: catA (NF683_06585).
- 5-Fluoromuconolactone => 2-Maleylacetate. 5-Fluoromuconolactone + H2O <=> 2-Maleylacetate + Hydrofluoric acid (R08120, EC 3.1.1.45). Catalysed by carboxymethylenebutenolidase: NF683_06530.
- 4-Fluorocatechol => 3-Fluoro-cis,cis-muconate. 4-Fluorocatechol + Oxygen <=> 3-Fluoro-cis,cis-muconate (R08115, EC 1.13.11.1). Catalysed by catechol 1,2-dioxygenase: catA.
- 4-Fluoromuconolactone => 2-Maleylacetate. 4-Fluoromuconolactone + H2O <=> 2-Maleylacetate + Hydrofluoric acid (R08121, EC 3.1.1.45). Catalysed by carboxymethylenebutenolidase: NF683_06530.
